# Nucleotide excision repair - Pseudoxanthomonas suwonensis J1
KEGG pathway psuw03420
Organism: Pseudoxanthomonas suwonensis J1 (Prokaryotes > Bacteria > other Gammaproteobacteria > Pseudoxanthomonas)
Genes are placed on KEGG's reference pathway by orthology. The organism may not use every step.
Class: Genetic Information Processing > Replication and repair

Nucleotide excision repair (NER) is a mechanism to recognize and repair bulky DNA damage caused by compounds, environmental carcinogens, and exposure to UV-light. In humans hereditary defects in the NER pathway are linked to at least three diseases: xeroderma pigmentosum (XP), Cockayne syndrome (CS), and trichothiodystrophy (TTD). The repair of damaged DNA involves at least 30 polypeptides within two different sub-pathways of NER known as transcription-coupled repair (TCR-NER) and global genome repair (GGR-NER). TCR refers to the expedited repair of lesions located in the actively transcribed strand of genes by RNA polymerase II (RNAP II). In GGR-NER the first step of damage recognition involves XPC-hHR23B complex together with XPE complex (in prokaryotes, uvrAB complex). The following steps of GGR-NER and TCR-NER are similar.

Genes:
- WQ53_01420: transcription-repair coupling factor [K03723; EC 5.6.2.4]
- WQ53_13050: excinuclease ABC subunit [K03701]
- WQ53_12670: excinuclease ABC subunit [K03702]
- uvrC (WQ53_00675): excinuclease ABC subunit [K03703]
